Biosynthesis of cofactors - Rhodococcus erythropolis PR4 (part 2 of 2)
KEGG pathway rer01240
Organism: Rhodococcus erythropolis PR4 (Prokaryotes > Bacteria > Actinomycetota > Rhodococcus)
Projected from a reference pathway through KEGG orthologs, so not all of it need apply to this organism.

[Menaquinone biosynthesis, chorismate (+ polyprenyl-PP) => menaquinol (module M00116, partly present)]
(6) 2-Succinylbenzoyl-CoA => 1,4-Dihydroxy-2-naphthoyl-CoA. 2-Succinylbenzoyl-CoA <=> 1,4-Dihydroxy-2-naphthoyl-CoA + H2O (R07263, EC 4.1.3.36). Catalysed by naphthoate synthase: menB (RER_16980).
(7) 1,4-Dihydroxy-2-naphthoyl-CoA => 1,4-Dihydroxy-2-naphthoate. 1,4-Dihydroxy-2-naphthoyl-CoA + H2O <=> 1,4-Dihydroxy-2-naphthoate + CoA (R07262, EC 3.1.2.28). Catalysed by 1,4-dihydroxy-2-naphthoyl-CoA hydrolase: RER_31100.
(8) 1,4-Dihydroxy-2-naphthoate + all-trans-Polyprenyl diphosphate => Demethylmenaquinol. all-trans-Polyprenyl diphosphate + 1,4-Dihydroxy-2-naphthoate <=> Demethylmenaquinol + Diphosphate + CO2 (R10757, EC 2.5.1.74). Catalysed by 1,4-dihydroxy-2-naphthoate polyprenyltransferase: menA (RER_16820).
(9) Demethylmenaquinol => Menaquinol. Demethylmenaquinol + S-Adenosyl-L-methionine <=> Menaquinol + S-Adenosyl-L-homocysteine (R09736, EC 2.1.1.163). Catalysed by demethylmenaquinone methyltransferase / 2-methoxy-6-polyprenyl-1,4-benzoquinol methylase: menH (RER_17070).

[NAD biosynthesis, tryptophan => quinolinate => NAD (module M00912, partly present)]
(1) L-Tryptophan => L-Formylkynurenine. L-Tryptophan + Oxygen <=> L-Formylkynurenine (R00678, EC 1.13.11.11). Catalysed by tryptophan 2,3-dioxygenase: RER_09930.
(2) L-Formylkynurenine => L-Kynurenine. L-Formylkynurenine + H2O <=> Formate + L-Kynurenine (R01959, EC 3.5.1.9). Catalysed by arylformamidase: RER_54650.
(3) L-Kynurenine => 3-Hydroxy-L-kynurenine. Reaction R01960. No gene is listed for this step.
(4) 3-Hydroxy-L-kynurenine => 3-Hydroxyanthranilate. 3-Hydroxy-L-kynurenine + H2O <=> 3-Hydroxyanthranilate + L-Alanine (R02668, EC 3.7.1.3). Catalysed by kynureninase: RER_54640.
(5) 3-Hydroxyanthranilate => 2-Amino-3-carboxymuconate semialdehyde. 3-Hydroxyanthranilate + Oxygen <=> 2-Amino-3-carboxymuconate semialdehyde (R02665, EC 1.13.11.6). Catalysed by 3-hydroxyanthranilate 3,4-dioxygenase: RER_04730, RER_59360.
(6) 2-Amino-3-carboxymuconate semialdehyde => Quinolinate. Quinolinate + H2O <=> 2-Amino-3-carboxymuconate semialdehyde (R04293). Non-enzymatic.
(7) Quinolinate => Nicotinate D-ribonucleotide. Reaction R03348 (nadC), as in step 3 of module M00115.
(8) Nicotinate D-ribonucleotide => Deamino-NAD+. Reaction R03005 (nadD), as in step 4 of module M00115.
(9) Deamino-NAD+ => NAD+. Reaction R00189 (nadE), as in step 5 of module M00115.

[De novo pyrimidine biosynthesis, glutamine (+ PRPP) => UMP (module M00051, partly present)]
(1) L-Glutamine => Carbamoyl phosphate. 2 ATP + L-Glutamine + HCO3- + H2O <=> 2 ADP + Orthophosphate + L-Glutamate + Carbamoyl phosphate (R00575, EC 6.3.5.5). Catalysed by carbamoyl-phosphate synthase large subunit: carB (RER_30040); carbamoyl-phosphate synthase small subunit: carA (RER_30030).
(2) Carbamoyl phosphate => N-Carbamoyl-L-aspartate. Carbamoyl phosphate + L-Aspartate <=> Orthophosphate + N-Carbamoyl-L-aspartate (R01397, EC 2.1.3.2). Catalysed by aspartate carbamoyltransferase catalytic subunit: pyrB (RER_30000).
(3) N-Carbamoyl-L-aspartate => (S)-Dihydroorotate. (S)-Dihydroorotate + H2O <=> N-Carbamoyl-L-aspartate (R01993, EC 3.5.2.3). Catalysed by dihydroorotase: pyrC (RER_30010).
(4) (S)-Dihydroorotate => Orotate. (S)-Dihydroorotate + Quinone <=> Orotate + Hydroquinone (R01868, EC 1.3.5.2). Catalysed by dihydroorotate dehydrogenase: pyrD (RER_32110).
(5) Orotate + 5-Phospho-alpha-D-ribose 1-diphosphate => Orotidine 5'-phosphate. Orotidine 5'-phosphate + Diphosphate <=> Orotate + 5-Phospho-alpha-D-ribose 1-diphosphate (R01870, EC 2.4.2.10). Catalysed by orotate phosphoribosyltransferase: pyrE (RER_13950).
(6) Orotidine 5'-phosphate => UMP. Orotidine 5'-phosphate <=> UMP + CO2 (R00965, EC 4.1.1.23). Catalysed by orotidine-5'-phosphate decarboxylase: pyrF (RER_30050).

[Thiamine biosynthesis, prokaryotes, AIR (+ DXP/glycine) => TMP/TPP (module M00895, partly present)]
(1) Sulfur-carrier protein => Adenylyl-[sulfur-carrier protein]. Reaction R07459. No gene is listed for this step.
(2) Adenylyl-[sulfur-carrier protein] => Thiocarboxy-[sulfur-carrier protein]. Reaction R07461. No gene is listed for this step.
(3) New starting compound: Glycine => Iminoglycine. Glycine + Oxygen <=> Iminoglycine + Hydrogen peroxide (R07463, EC 1.4.3.19). Catalysed by glycine oxidase: thiO (RER_14800).
(4) 1-Deoxy-D-xylulose 5-phosphate + Iminoglycine + Thiocarboxy-[sulfur-carrier protein] => 2-[(2R,5Z)-2-Carboxy-4-methylthiazol-5(2H)-ylidene]ethyl phosphate. 1-Deoxy-D-xylulose 5-phosphate + Iminoglycine + Thiocarboxy-[sulfur-carrier protein] <=> 2-[(2R,5Z)-2-Carboxy-4-methylthiazol-5(2H)-ylidene]ethyl phosphate + Sulfur-carrier protein + 2 H2O (R10247, EC 2.8.1.10). Catalysed by thiazole synthase: thiG (RER_14820).
(5) 2-[(2R,5Z)-2-Carboxy-4-methylthiazol-5(2H)-ylidene]ethyl phosphate => 2-(2-Carboxy-4-methylthiazol-5-yl)ethyl phosphate. Reaction R09977. No gene is listed for this step.
(6) New starting compound: Aminoimidazole ribotide => 4-Amino-2-methyl-5-(phosphooxymethyl)pyrimidine. Aminoimidazole ribotide + S-Adenosyl-L-methionine <=> 4-Amino-2-methyl-5-(phosphooxymethyl)pyrimidine + 5'-Deoxyadenosine + L-Methionine + Formate + CO (R03472, EC 4.1.99.17). Catalysed by phosphomethylpyrimidine synthase: thiC (RER_14880).
(7) 4-Amino-2-methyl-5-(phosphooxymethyl)pyrimidine => 4-Amino-5-hydroxymethyl-2-methylpyrimidine diphosphate. ATP + 4-Amino-2-methyl-5-(phosphooxymethyl)pyrimidine <=> ADP + 4-Amino-5-hydroxymethyl-2-methylpyrimidine diphosphate (R04509, EC 2.7.4.7). Catalysed by hydroxymethylpyrimidine/phosphomethylpyrimidine kinase: thiD (RER_14870).
(8) 4-Amino-5-hydroxymethyl-2-methylpyrimidine diphosphate + 2-(2-Carboxy-4-methylthiazol-5-yl)ethyl phosphate => Thiamin monophosphate. 4-Amino-5-hydroxymethyl-2-methylpyrimidine diphosphate + 2-(2-Carboxy-4-methylthiazol-5-yl)ethyl phosphate <=> Thiamin monophosphate + Diphosphate + CO2 (R10712, EC 2.5.1.3). Catalysed by thiamine-phosphate pyrophosphorylase: thiE (RER_14790).
(9) Thiamin monophosphate => Thiamin diphosphate. ATP + Thiamin monophosphate <=> ADP + Thiamin diphosphate (R00617, EC 2.7.4.16). Catalysed by thiamine-monophosphate kinase: thiL (RER_24180).

[Pantothenate biosynthesis, valine/L-aspartate => pantothenate (module M00119, partly present)]
(1) L-Valine <=> 3-Methyl-2-oxobutanoic acid. L-Valine + 2-Oxoglutarate <=> 3-Methyl-2-oxobutanoic acid + L-Glutamate (R01214, EC 2.6.1.42). Catalysed by branched-chain amino acid aminotransferase: ilvE (RER_36130).
(2) 3-Methyl-2-oxobutanoic acid => 2-Dehydropantoate. 5,10-Methylenetetrahydrofolate + 3-Methyl-2-oxobutanoic acid + H2O <=> Tetrahydrofolate + 2-Dehydropantoate (R01226, EC 2.1.2.11). Catalysed by 3-methyl-2-oxobutanoate hydroxymethyltransferase: panB (RER_36510).
(3) 2-Dehydropantoate => (R)-Pantoate. Reaction R02472. No gene is listed for this step.
(4) New starting compound: L-Aspartate => beta-Alanine. L-Aspartate <=> beta-Alanine + CO2 (R00489, EC 4.1.1.11). Catalysed by aspartate 1-decarboxylase: panD (RER_06340).
(5) (R)-Pantoate + beta-Alanine => Pantothenate. ATP + (R)-Pantoate + beta-Alanine <=> AMP + Diphosphate + Pantothenate (R02473, EC 6.3.2.1). Catalysed by pantoate--beta-alanine ligase: panC (RER_06330).

[Molybdenum cofactor biosynthesis, GTP => molybdenum cofactor (module M00880, partly present)]
(1) GTP => (8S)-3',8-Cyclo-7,8-dihydroguanosine 5'-triphosphate. GTP + S-Adenosyl-L-methionine + Reduced acceptor <=> (8S)-3',8-Cyclo-7,8-dihydroguanosine 5'-triphosphate + 5'-Deoxyadenosine + L-Methionine + Acceptor (R09394, EC 4.1.99.22). Catalysed by GTP 3',8-cyclase: moaA (RER_08120), moaA (RER_23410).
(2) (8S)-3',8-Cyclo-7,8-dihydroguanosine 5'-triphosphate => Precursor Z. (8S)-3',8-Cyclo-7,8-dihydroguanosine 5'-triphosphate + H2O <=> Precursor Z + Diphosphate (R11372, EC 4.6.1.17). Catalysed by cyclic pyranopterin monophosphate synthase: moaCB (RER_23390).
(3) Precursor Z => Molybdopterin. Precursor Z + 2 Thiocarboxy-[sulfur-carrier protein] <=> Molybdopterin + 2 Sulfur-carrier protein (R09395, EC 2.8.1.12). Catalysed by molybdopterin synthase catalytic subunit: moaE (RER_23380).
(4) Molybdopterin => Adenylated molybdopterin. Reaction R09726. No gene is listed for this step.
(5) Adenylated molybdopterin => Molybdoenzyme molybdenum cofactor. Adenylated molybdopterin + Molybdate <=> Molybdoenzyme molybdenum cofactor + AMP + H2O (R09735, EC 2.10.1.1). Catalysed by molybdopterin molybdotransferase: RER_22150, moeA (RER_23400), moeA (RER_43880).

[C1-unit interconversion, prokaryotes (module M00140, partly present)]
(1) Tetrahydrofolate => 5,10-Methylenetetrahydrofolate. 5,10-Methylenetetrahydrofolate + Glycine + H2O <=> Tetrahydrofolate + L-Serine (R00945, EC 2.1.2.1). Catalysed by glycine hydroxymethyltransferase: glyA (RER_39140), glyA (RER_42520).
(2) 5,10-Methylenetetrahydrofolate <=> 5,10-Methenyltetrahydrofolate. 5,10-Methylenetetrahydrofolate + NADP+ <=> 5,10-Methenyltetrahydrofolate + NADPH (R01220, EC 1.5.1.5). Catalysed by methylenetetrahydrofolate dehydrogenase (NADP+) / methenyltetrahydrofolate cyclohydrolase: folD (RER_19980), folD (RER_33430).
(3) 5,10-Methenyltetrahydrofolate <=> 10-Formyltetrahydrofolate. 5,10-Methenyltetrahydrofolate + H2O <=> 10-Formyltetrahydrofolate + H+ (R01655, EC 3.5.4.9). Catalysed by methylenetetrahydrofolate dehydrogenase (NADP+) / methenyltetrahydrofolate cyclohydrolase: folD.
(4) 10-Formyltetrahydrofolate => Tetrahydrofolate. Reaction R00943. No gene is listed for this step.

[Further reactions]
* Cobalt-sirohydrochlorin => Cobalt-factor III. Cobalt-sirohydrochlorin + S-Adenosyl-L-methionine <=> Cobalt-factor III + S-Adenosyl-L-homocysteine (R05808, EC 2.1.1.151). Catalysed by precorrin-2 C20-methyltransferase / precorrin-3B C17-methyltransferase: cobIJ.
* Cobalt-precorrin 4 => Cobalt-precorrin 5A. Cobalt-precorrin 4 + S-Adenosyl-L-methionine <=> Cobalt-precorrin 5A + S-Adenosyl-L-homocysteine (R05810, EC 2.1.1.271). Catalysed by precorrin-4/cobalt-precorrin-4 C11-methyltransferase: cobM.
* Cobalt-precorrin 5A => Cobalt-precorrin 5B. Cobalt-precorrin 5A + H2O <=> Cobalt-precorrin 5B + Acetaldehyde (R07772, EC 3.7.1.12). Catalysed by cobalt-precorrin 5A hydrolase: RER_26090.
* Cobalt-precorrin 6 => Cobalt-dihydro-precorrin 6. Cobalt-precorrin 6 + NADH + H+ <=> Cobalt-dihydro-precorrin 6 + NAD+ (R05812, EC 1.3.1.106). Catalysed by precorrin-6A/cobalt-precorrin-6A reductase: cobK.
* Cobalt-dihydro-precorrin 6 => Cobalt-precorrin 7. Cobalt-dihydro-precorrin 6 + S-Adenosyl-L-methionine <=> Cobalt-precorrin 7 + S-Adenosyl-L-homocysteine + CO2 (R07774, EC 2.1.1.196). Catalysed by precorrin-6B C5,15-methyltransferase / cobalt-precorrin-6B C5,C15-methyltransferase: cobL.
* Cobalt-precorrin 7 => Cobalt-precorrin 8. Cobalt-precorrin 7 + S-Adenosyl-L-methionine <=> Cobalt-precorrin 8 + S-Adenosyl-L-homocysteine (R07775, EC 2.1.1.289). Catalysed by precorrin-6B C5,15-methyltransferase / cobalt-precorrin-6B C5,C15-methyltransferase: cobL.
* Cobalt-precorrin 8 <=> Cobyrinate (R05814, EC 5.4.99.60). Catalysed by precorrin-8X/cobalt-precorrin-8 methylmutase: cobH.
* Cobyrinate => Cob(II)yrinate a,c diamide. Cobyrinate + 2 L-Glutamine + 2 ATP + 2 H2O <=> Cob(II)yrinate a,c diamide + 2 L-Glutamate + 2 ADP + 2 Orthophosphate (R05815, EC 6.3.5.11). Catalysed by cobyrinic acid a,c-diamide synthase: cobB.
* 3-Ketoglutaryl-[acp] methyl ester => 3-Hydroxyglutaryl-[acp] methyl ester. 3-Ketoglutaryl-[acp] methyl ester + NADPH + H+ <=> 3-Hydroxyglutaryl-[acp] methyl ester + NADP+ (R10116, EC 1.1.1.100). Catalysed by 3-oxoacyl-[acyl-carrier protein] reductase: RER_11200, RER_37170, RER_47660, RER_48420, RER_49000, RER_49160, RER_49180, RER_49520, RER_50700, fabG (RER_52100), RER_52400, RER_54510, fabG (RER_54860).
* 3-Ketopimeloyl-[acp] methyl ester => 3-Hydroxypimeloyl-[acp] methyl ester. 3-Ketopimeloyl-[acp] methyl ester + NADPH + H+ <=> 3-Hydroxypimeloyl-[acp] methyl ester + NADP+ (R10120, EC 1.1.1.100). Catalysed by 3-oxoacyl-[acyl-carrier protein] reductase: RER_11200, RER_37170, RER_47660, RER_48420, RER_49000, RER_49160, RER_49180, RER_49520, RER_50700, fabG, RER_52400, RER_54510.
* 2-Methoxy-6-all-trans-polyprenyl-1,4-benzoquinol => 5-Methoxy-2-methyl-3-(all-trans-polyprenyl)benzene-1,4-diol. S-Adenosyl-L-methionine + 2-Methoxy-6-all-trans-polyprenyl-1,4-benzoquinol <=> S-Adenosyl-L-homocysteine + 5-Methoxy-2-methyl-3-(all-trans-polyprenyl)benzene-1,4-diol (R09737, EC 2.1.1.201). Catalysed by demethylmenaquinone methyltransferase / 2-methoxy-6-polyprenyl-1,4-benzoquinol methylase: menH.
* D-Fructose 6-phosphate => D-Mannose 6-phosphate. D-Mannose 6-phosphate <=> D-Fructose 6-phosphate (R00772, EC 5.3.1.8). Catalysed by mannose-6-phosphate isomerase: manA (RER_21590).
* D-Mannose 1-phosphate => GDP-mannose. GTP + D-Mannose 1-phosphate <=> Diphosphate + GDP-mannose (R00885, EC 2.7.7.13). Catalysed by mannose-1-phosphate guanylyltransferase: RER_21490.
* D-Glucose 1-phosphate => UDP-glucose. UTP + D-Glucose 1-phosphate <=> Diphosphate + UDP-glucose (R00289, EC 2.7.7.9). Catalysed by UTP--glucose-1-phosphate uridylyltransferase: galU (RER_13030), galU (RER_43890).
* UDP-glucose => UDP-glucuronate. UDP-glucose + H2O + 2 NAD+ <=> UDP-glucuronate + 2 NADH + 2 H+ (R00286, EC 1.1.1.22). Catalysed by UDPglucose 6-dehydrogenase: udg (RER_13140), udg (RER_13260), udg (RER_13290).
* L-Gulonate => L-Gulono-1,4-lactone. L-Gulono-1,4-lactone + H2O <=> L-Gulonate (R02933, EC 3.1.1.17). Catalysed by gluconolactonase: RER_59920.
* 2-Oxo-3-hydroxy-4-phosphobutanoate <=> O-Phospho-4-hydroxy-L-threonine. O-Phospho-4-hydroxy-L-threonine + 2-Oxoglutarate <=> 2-Oxo-3-hydroxy-4-phosphobutanoate + L-Glutamate (R05085, EC 2.6.1.52). Catalysed by phosphoserine aminotransferase: serC (RER_46170).
* Pyridoxine phosphate => Pyridoxal phosphate. Pyridoxine phosphate + Oxygen <=> Hydrogen peroxide + Pyridoxal phosphate (R00278, EC 1.4.3.5). Catalysed by pyridoxamine 5'-phosphate oxidase: RER_43310, pdxH (RER_46150).
* Thiamin monophosphate => Thiamine. Thiamin monophosphate + H2O <=> Thiamine + Orthophosphate (R02135, EC 3.1.3.1). Catalysed by alkaline phosphatase: phoA.
* (2S)-2-Phospholactate => (2S)-Lactyl-2-diphospho-5'-guanosine. (2S)-2-Phospholactate + GTP <=> (2S)-Lactyl-2-diphospho-5'-guanosine + Diphosphate (R09397, EC 2.7.7.68). Catalysed by 2-phospho-L-lactate/phosphoenolpyruvate guanylyltransferase: RER_24130.
* (2S)-Lactyl-2-diphospho-5'-guanosine + 7,8-Didemethyl-8-hydroxy-5-deazariboflavin => Coenzyme F420-0. 7,8-Didemethyl-8-hydroxy-5-deazariboflavin + (2S)-Lactyl-2-diphospho-5'-guanosine <=> Coenzyme F420-0 + GMP (R09398, EC 2.7.8.28). Catalysed by LPPG:FO 2-phospho-L-lactate transferase: fbiA (RER_21530).
* (2R)-O-Phospho-3-sulfolactate => (2R)-3-Sulfolactate. (2R)-O-Phospho-3-sulfolactate + H2O <=> (2R)-3-Sulfolactate + Orthophosphate (R05789, EC 3.1.3.71). Catalysed by 2-phosphosulfolactate phosphatase: RER_56570.
* 3-Aminopropanal => beta-Alanine. 3-Aminopropanal + NAD+ + H2O <=> beta-Alanine + NADH + H+ (R00904, EC 1.2.1.3). Catalysed by aldehyde dehydrogenase (NAD+): RER_05180, RER_07880, RER_08320, RER_08350, RER_11020, RER_33820, RER_49300, RER_57290, RER_pREL1-02580.
* 8-Amino-7-(carboxyamino)nonanoate => Dethiobiotin. 8-Amino-7-(carboxyamino)nonanoate + ATP <=> Dethiobiotin + ADP + Orthophosphate (R12934, EC 6.3.3.3). Catalysed by dethiobiotin synthetase: bioD.
* L-Glutamate => gamma-L-Glutamyl-L-cysteine. ATP + L-Glutamate + L-Cysteine <=> ADP + Orthophosphate + gamma-L-Glutamyl-L-cysteine (R00894, EC 6.3.2.2). Catalysed by glutamate---cysteine ligase: gshA (RER_43200).
* D-Ribose 5-phosphate + D-Glyceraldehyde 3-phosphate + L-Glutamine => Pyridoxal phosphate. D-Ribose 5-phosphate + D-Glyceraldehyde 3-phosphate + L-Glutamine <=> Pyridoxal phosphate + L-Glutamate + 3 H2O + Orthophosphate (R10089, EC 4.3.3.6). Catalysed by pyridoxal 5'-phosphate synthase pdxS subunit: pdx1 (RER_29090); pyridoxal 5'-phosphate synthase pdxT subunit: pdx2 (RER_29150).
* Chorismate => 4-Amino-4-deoxychorismate. Chorismate + L-Glutamine <=> 4-Amino-4-deoxychorismate + L-Glutamate (R01716, EC 2.6.1.85). Catalysed by para-aminobenzoate synthetase component II: trpG (RER_00270); para-aminobenzoate synthetase: pabAB (RER_18480).
* 4-Amino-4-deoxychorismate => 4-Aminobenzoate. 4-Amino-4-deoxychorismate <=> 4-Aminobenzoate + Pyruvate (R05553, EC 4.1.3.38). Catalysed by 4-amino-4-deoxychorismate lyase: RER_48190.
* 2,3-Dimethyl-5-phytylquinol <=> gamma-Tocopherol (R07502, EC 5.5.1.24). Catalysed by tocopherol cyclase: RER_16120.
* 2-Methyl-6-phytylquinol <=> delta-Tocopherol (R07503, EC 5.5.1.24). Catalysed by tocopherol cyclase: RER_16120.
* Phylloquinone => Phylloquinol. Phylloquinone + NADH + H+ <=> Phylloquinol + NAD+ (R03816, EC 1.6.5.2). Catalysed by NAD(P)H dehydrogenase (quinone): RER_19670; NAD(P)H dehydrogenase (quinone): RER_15420, RER_44510, RER_56960, RER_58710.
* Heme => Heme O. Heme + H2O + trans,trans-Farnesyl diphosphate <=> Heme O + Diphosphate (R07411, EC 2.5.1.141). Catalysed by heme o synthase: RER_30460.
* Heme O => Heme A. Heme O + H2O + 2 Acceptor <=> Heme A + 2 Reduced acceptor (R07412, EC 1.17.99.9). Catalysed by heme a synthase: RER_30490.
* GTP => 7,8-Dihydroneopterin 3'-triphosphate. GTP + H2O <=> 7,8-Dihydroneopterin 3'-triphosphate + Formate (R00424, EC 3.5.4.16). Catalysed by GTP cyclohydrolase IA: folE.
* 4-Methyl-5-(2-phosphooxyethyl)thiazole + 4-Amino-5-hydroxymethyl-2-methylpyrimidine diphosphate => Thiamin monophosphate. 4-Amino-5-hydroxymethyl-2-methylpyrimidine diphosphate + 4-Methyl-5-(2-phosphooxyethyl)thiazole <=> Diphosphate + Thiamin monophosphate (R03223, EC 2.5.1.3). Catalysed by thiamine-phosphate pyrophosphorylase: thiE.
* Menaquinone => Menaquinol. Menaquinone + H+ + NADH <=> Menaquinol + NAD+ (R02964, EC 1.6.5.2). Catalysed by NAD(P)H dehydrogenase (quinone): RER_19670; NAD(P)H dehydrogenase (quinone): RER_15420, RER_44510, RER_56960, RER_58710.
* NAD+ => NADP+. ATP + NAD+ <=> ADP + NADP+ (R00104, EC 2.7.1.23). Catalysed by NAD+ kinase: ppnK (RER_32660).
* Dihydrofolate <=> Folate. Dihydrofolate + NAD+ <=> Folate + NADH + H+ (R02235, EC 1.5.1.3). Catalysed by dihydrofolate reductase: folA.
* Folate => Tetrahydrofolate. Tetrahydrofolate + 2 NAD+ <=> Folate + 2 NADH + 2 H+ (R00937, EC 1.5.1.3). Catalysed by dihydrofolate reductase: folA.
* Tetrahydrofolate <=> THF-L-glutamate. ATP + Tetrahydrofolate + L-Glutamate <=> ADP + Orthophosphate + THF-L-glutamate (R00942, EC 6.3.2.17). Catalysed by dihydrofolate synthase / folylpolyglutamate synthase: folC.
* Folate => Tetrahydrofolate. Tetrahydrofolate + 2 NADP+ <=> Folate + 2 NADPH + 2 H+ (R00940, EC 1.5.1.3). Catalysed by dihydrofolate reductase: folA.
* Dihydrofolate <=> Folate. Dihydrofolate + NADP+ <=> Folate + NADPH + H+ (R02236, EC 1.5.1.3). Catalysed by dihydrofolate reductase: folA.
* Thiamine => 5-(2-Hydroxyethyl)-4-methylthiazole + 4-Amino-5-hydroxymethyl-2-methylpyrimidine. Thiamine + H2O <=> 4-Amino-5-hydroxymethyl-2-methylpyrimidine + 5-(2-Hydroxyethyl)-4-methylthiazole + H+ (R02133, EC 3.5.99.2). Catalysed by thiaminase (transcriptional activator TenA): RER_40080, RER_52700.
* 4-Amino-5-hydroxymethyl-2-methylpyrimidine => 4-Amino-2-methyl-5-(phosphooxymethyl)pyrimidine. ATP + 4-Amino-5-hydroxymethyl-2-methylpyrimidine <=> ADP + 4-Amino-2-methyl-5-(phosphooxymethyl)pyrimidine (R03471, EC 2.7.1.49). Catalysed by hydroxymethylpyrimidine/phosphomethylpyrimidine kinase: thiD.
* 5-(2-Hydroxyethyl)-4-methylthiazole => 4-Methyl-5-(2-phosphooxyethyl)thiazole. ATP + 5-(2-Hydroxyethyl)-4-methylthiazole <=> ADP + 4-Methyl-5-(2-phosphooxyethyl)thiazole (R04448, EC 2.7.1.50). Catalysed by hydroxyethylthiazole kinase: thiM (RER_36400).
* Enzyme N6-(dihydrolipoyl)lysine <=> Enzyme N6-(lipoyl)lysine. Enzyme N6-(dihydrolipoyl)lysine + NAD+ <=> Enzyme N6-(lipoyl)lysine + NADH + H+ (R07618, EC 1.8.1.4). Catalysed by dihydrolipoyl dehydrogenase: lpd (RER_15390), lpd (RER_45940), lpd (RER_59830).
* Pyridoxal <=> Pyridoxal phosphate. ATP + Pyridoxal <=> ADP + Pyridoxal phosphate (R00174, EC 2.7.1.35). Catalysed by pyridoxine kinase: thiD (RER_32350).
* L-Methionine => S-Adenosyl-L-methionine. Orthophosphate + Diphosphate + S-Adenosyl-L-methionine <=> ATP + L-Methionine + H2O (R00177, EC 2.5.1.6). Catalysed by S-adenosylmethionine synthetase: metK (RER_30110).
* Nicotinamide => Nicotinate. Nicotinamide + H2O <=> Nicotinate + Ammonia (R01268, EC 3.5.1.19). Catalysed by nicotinamidase/pyrazinamidase: pncA (RER_38860).
* Nicotinate => Nicotinate D-ribonucleotide. Nicotinate D-ribonucleotide + Diphosphate + ADP + Orthophosphate <=> Nicotinate + 5-Phospho-alpha-D-ribose 1-diphosphate + ATP + H2O + H+ (R01724, EC 6.3.4.21). Catalysed by nicotinate phosphoribosyltransferase: pncB (RER_38850).
* Cob(I)alamin => Cobamide coenzyme. ATP + Cob(I)alamin <=> Triphosphate + Cobamide coenzyme (R01492, EC 2.5.1.17). Catalysed by cob(I)alamin adenosyltransferase: RER_39020; cob(I)alamin adenosyltransferase: cobO.
* Pyridoxine <=> Pyridoxine phosphate. ATP + Pyridoxine <=> ADP + Pyridoxine phosphate (R01909, EC 2.7.1.35). Catalysed by pyridoxine kinase: thiD.
* 3-(4-Hydroxyphenyl)pyruvate => Homogentisate. 3-(4-Hydroxyphenyl)pyruvate + Oxygen <=> Homogentisate + CO2 (R02521, EC 1.13.11.27). Catalysed by 4-hydroxyphenylpyruvate dioxygenase: hpd (RER_50610).
* L-Cysteine => [Enzyme]-S-sulfanylcysteine. [Enzyme]-cysteine + L-Cysteine <=> [Enzyme]-S-sulfanylcysteine + L-Alanine (R07460, EC 2.8.1.7). Catalysed by cysteine desulfurase: iscS (RER_23770).
* Reduced FMN => Dimethylbenzimidazole. Reduced FMN + Oxygen <=> Dimethylbenzimidazole + D-Erythrose 4-phosphate + H2O (R09083, EC 1.13.11.79). Catalysed by 5,6-dimethylbenzimidazole synthase: RER_23360.
* Octanoic acid => [Lipoyl-carrier protein E2]-N6-octanoyl-L-lysine. ATP + Octanoic acid + Lipoyl-carrier protein E2 <=> [Lipoyl-carrier protein E2]-N6-octanoyl-L-lysine + AMP + Diphosphate (R12429, EC 6.3.1.20). Catalysed by lipoate---protein ligase: RER_26830.
* 7,8-Dihydrobiopterin => Tetrahydrobiopterin. Tetrahydrobiopterin + NADP+ <=> 7,8-Dihydrobiopterin + NADPH + H+ (R11765, EC 1.5.1.3). Catalysed by dihydrofolate reductase: folA.
* THF-polyglutamate <=> THF-polyglutamate. ATP + THF-polyglutamate(n) + L-Glutamate <=> ADP + Orthophosphate + THF-polyglutamate(n+1) (R04241, EC 6.3.2.17). Catalysed by dihydrofolate synthase / folylpolyglutamate synthase: folC.

[Modules complete in this genome]
* Tetrahydrofolate biosynthesis, GTP => THF (M00126)
* Adenine ribonucleotide biosynthesis, IMP => ADP,ATP (M00049)
* Pyrimidine ribonucleotide biosynthesis, UMP => UDP/UTP,CDP/CTP (M00052)
* NAD biosynthesis, aspartate => quinolinate => NAD (M00115)
* Coenzyme A biosynthesis, pantothenate => CoA (M00120)
* Cobalamin biosynthesis, cobyrinate a,c-diamide => cobalamin (M00122)
* Biotin biosynthesis, pimeloyl-ACP/CoA => biotin (M00123)
* Siroheme biosynthesis, glutamyl-tRNA => siroheme (M00846)
* Lipoic acid biosynthesis, plants and bacteria, octanoyl-ACP => dihydrolipoyl-E2/H (M00881)
* Heme biosynthesis, bacteria, glutamyl-tRNA => coproporphyrin III => heme (M00926)
* Pyridoxal phosphate biosynthesis, R5P + glyceraldehyde-3P + glutamine => pyridoxal-P (M00916)
